Lysine degradation in an organism or community that the file does not name
Subsystem of 1496.2356.PATRIC.KEGGprot.bhi (csbl/cdifficile_diet_interactions), a genome-scale metabolic model of an organism or community that the file does not name. It holds 4 reactions and 4 genes.
The model file names no subsystems; reactions are grouped by the subsystem or pathway that their identifiers have in BiGG, VMH, KEGG or MetaCyc, so a group may be only a fragment of its pathway.
The model names genes by KEGG entries, such as cdc:CD196_2519. These are probably homologs, not this organism's own genes.

- Acetoacetate + Butyryl-CoA ⇌ Acetoacetyl-CoA + Butyrate in the cytosol. Butanoyl-CoA:acetoacetate CoA-transferase (EC 2.8.3.9), encoded by cdc:CD196_2519 or cdc:CD196_2518.
- 2,5-Diaminohexanoate + H2O + NAD ⇌ 2-Amino-5-oxohexanoate + NADH + NH3 + H+ in the cytosol. 2,5-Diaminohexanoate:NAD+ oxidoreductase (deaminating) (EC 1.4.1.12), encoded by cdc:CD196_0399.
- H2O + NADP + 2,5-Diaminohexanoate ⇌ NADPH + NH3 + H+ + 2-Amino-5-oxohexanoate in the cytosol. 2,5-Diaminohexanoate:NADP+ oxidoreductase (deaminating) (EC 1.4.1.12), encoded by cdc:CD196_0399.
- L-Lysine ⇌ L-beta-Lysine in the cytosol. L-Lysine 2,3-aminomutase (EC 5.4.3.2), encoded by tli:Tlie_1391.

Genes: cdc:CD196_2519, cdc:CD196_2518, cdc:CD196_0399, tli:Tlie_1391